D-Alanine metabolism in Maridesulfovibrio salexigens DSM 2638
Subsystem of KBase model GCF_000023445.1, a genome-scale metabolic model of Maridesulfovibrio salexigens DSM 2638. It holds 3 reactions and 3 genes.
The model file names no subsystems; reactions are grouped by the subsystem or pathway that their identifiers have in BiGG, VMH, KEGG or MetaCyc, so a group may be only a fragment of its pathway.

1. alanine racemase, EC 5.1.1.1
   L-Alanine <=> D-Alanine  (cytosol)
   Genes: DESAL_RS16840 and DESAL_RS03085

2. D-Alanine:2-oxoglutarate aminotransferase, EC 2.6.1.21
   2-Oxoglutarate + D-Alanine <=> Pyruvate + D-Glutamate  (cytosol)
   Genes: DESAL_RS07025

3. D-AlanineD-Alanine ligase (ADP-forming), EC 6.3.2.4
   ATP + 2 D-Alanine => ADP + Phosphate + H+ + Ala-Ala  (cytosol)